One subsystem of Gut microbiome atlas model msp_0455, a genome-scale metabolic model of Candidatus Gastranaerophilales sp1 (metagenomic species pangenome msp_0455): 4 reactions.
The model file names no subsystems; reactions are grouped by the subsystem or pathway that their identifiers have in BiGG, VMH, KEGG or MetaCyc, so a group may be only a fragment of its pathway.

1. beta-D-Galactosyl-1,4-beta-D-glucosylceramide galactohydrolase, EC 3.2.1.23
   H2O + LacCer → beta D-Galactose + Glucocerebroside  (cytosol)

2. D-Glucosyl-N-acylsphingosine glucohydrolase, EC 3.2.1.45
   H2O + Glucocerebroside → D-Glucose + Ceramide  (cytosol)

3. beta-D-Galactosyl-1,4-beta-D-glucosylceramide galactohydrolase, EC 3.2.1.23
   H2O + LacCer → Galactose + Glucocerebroside  (cytosol)

4. Digalactosylceramide galactohydrolase, EC 3.2.1.22
   H2O + Digalactosylceramide → Galactose + Cerebroside  (cytosol)

Subsystem: Sphingolipid metabolism